Citric acid cycle in Treponema vincentii ATCC 35580
Subsystem of AGORA2 Treponema vincentii ATCC 35580, a genome-scale metabolic model of Treponema vincentii ATCC 35580, version 2.01. It holds 16 reactions and 5 genes.

- Citrate <-> cis-Aconitate + H2O in the cytosol. aconitase (half-reaction A, Citrate hydro-lyase) (EC 4.2.1.3), no gene assigned. MetaNetX MNXR443.
- cis-Aconitate + H2O <-> Isocitrate in the cytosol. aconitase (half-reaction B, Isocitrate hydro-lyase) (EC 4.2.1.3), no gene assigned. MetaNetX MNXR30609.
- Isocitrate + NAD+ <-> 2-Oxoglutarate + CO2 + NADH in the cytosol. isocitrate dehydrogenase NAD (EC 1.1.1.41), no gene assigned. MetaNetX MNXR31728.
- Isocitrate + NADP+ <-> 2-Oxoglutarate + CO2 + NADPH in the cytosol. isocitrate dehydrogenase (NADP) (EC 1.1.1.42), no gene assigned.
- Citrate -> Acetate + Oxaloacetate in the cytosol. Citrate Lyase (EC 4.1.3.6), encoded by TREVI0001_RS05865 or TREVI0001_RS05870 or TREVI0001_RS05860. Rhea 10763; KEGG R00362; MetaNetX MNXR96731.
- L-malate + NAD+ <-> H+ + NADH + Oxaloacetate in the cytosol. Malate Dehydrogenase (EC 1.1.1.299, 1.1.1.37), no gene assigned. Rhea 21435; KEGG R00342; MetaNetX MNXR101439.
- Citrate + CoA + H+ <-> Acetyl-CoA + H2O + Oxaloacetate in the cytosol. Oxaloacetate synthase, reversible (EC 2.3.3.1, 2.3.3.3, 4.1.3.7), no gene assigned. MetaNetX MNXR1298.
- ATP + Oxaloacetate <-> ADP + CO2 + Phosphoenolpyruvate in the cytosol. phosphoenolpyruvate carboxykinase (EC 4.1.1.49), no gene assigned. MetaNetX MNXR4383.
- FADH2 + Ubiquinone-8 <-> FAD + Ubiquinol-8 in the cytosol. succinate dehyrdogenase (EC 1.3.99.1), no gene assigned. MetaNetX MNXR84240.
- Fumarate + Menaquinol 8 -> Menaquinone 8 + Succinate in the cytosol. fumarate reductase (EC 1.3.99.1), no gene assigned. MetaNetX MNXR26704.
- FAD + Succinate <-> FADH2 + Fumarate in the cytosol. succinate dehydrogenase (EC 1.3.5.2), no gene assigned. MetaNetX MNXR82874.
- 2-Demethylmenaquinol 8 + Fumarate -> 2-Demethylmenaquinone 8 + Succinate in the cytosol. fumarate reductase (EC 1.3.99.1), no gene assigned. MetaNetX MNXR69006.
- Ubiquinone-8 + Succinate -> Fumarate + Ubiquinol-8 in the cytosol. succinate dehydrogenase (irreversible) (EC 1.3.5.2), no gene assigned. MetaNetX MNXR69008.
- Fumarate + Ubiquinol-8 -> Ubiquinone-8 + Succinate in the cytosol. fumarate reductase (EC 1.3.99.1), no gene assigned.
- Fumarate + H2O <-> L-malate in the cytosol. Fumarase (EC 4.2.1.2), encoded by TREVI0001_RS09775. Rhea 12463; KEGG R01082; MetaNetX MNXR99705.
- L-malate + NAD+ -> CO2 + NADH + Pyruvate in the cytosol. malic enzyme (NAD) (EC 1.1.1.38), encoded by TREVI0001_RS11345. MetaNetX MNXR3470.